Biotin metabolism in Escherichia coli 2872000
Subsystem of AGORA2 Escherichia coli 2872000, a genome-scale metabolic model of Escherichia coli 2872000, version 2.01. It holds 19 reactions and 13 genes.

- L-alanine + H+ + Pimeloyl-CoA <-> 8-Amino-7-oxononanoate + CO2 + CoA in the cytosol. 8-amino-7-oxononanoate synthase (EC 2.3.1.47), no gene assigned.
- 8-Amino-7-oxononanoate + S-Adenosyl-L-methionine <-> S-Adenosyl-4-methylthio-2-oxobutanoate + 7,8-Diaminononanoate in the cytosol. adenosylmethionine-8-amino-7-oxononanoate transaminase (EC 2.6.1.62), encoded by 1116033.3.876.peg.
- ATP + CO2 + 7,8-Diaminononanoate -> ADP + Dethiobiotin + 3 H+ + phosphate in the cytosol. dethiobiotin synthase (EC 6.3.3.3), encoded by 1116033.3.1841.peg or 1116033.3.880.peg.
- S-Adenosyl-L-methionine + Dethiobiotin + Sulfur -> Biotin + 5-Deoxyadenosine + H+ + L-methionine in the cytosol. Biotin synthase (EC 2.8.1.6), encoded by 1116033.3.877.peg.
- Biotin amide + H2O <-> Biotin + Ammonium in the cytosol. Biotin-amide amidohydrolase, encoded by EC2872000_RS22905 or WP_001298964.1.
- d-biotin d-sulfoxide + H+ + NADH -> Biotin + H2O + NAD+ in the cytosol. Biotin sulfoxide reductase (EC 1.-.-.-), encoded by EC2872000_RS20800 or WP_000013950.1.
- d-biotin d-sulfoxide + H+ + NADPH -> Biotin + H2O + NADP+ in the cytosol. Biotin sulfoxide reductase (EC 1.-.-.-), encoded by EC2872000_RS20800 or WP_000013950.1.
- Holocarboxylase (biotin covalent bound to Lys residue of apoC) + ATP + Bicarbonate -> ADP + Carboxybiotin-carboxyl-carrier protein + H+ + phosphate in the cytosol. biotin-carboxyl-carrier-protein:carbon-dioxide ligase (ADP-forming), encoded by (EC2872000_RS19300 and EC2872000_RS19305 and EC2872000_RS26540 and unknown gene) or WP_000815566.1.
- Biocytin + H2O -> Biotin + L-lysine in the cytosol. Biotinidase (Biotin) (EC 3.5.1.12), encoded by WP_001298964.1 or EC2872000_RS22905.
- S-Adenosyl-L-methionine + Malonyl-CoA -> S-Adenosyl-L-homocysteine + Malonyl-CoA methyl ester in the cytosol. Malonyl-CoA methyltransferase BioC (EC 2.1.1.197), no gene assigned.
- H+ + Malonyl-[acyl-carrier protein] + Malonyl-CoA methyl ester -> 3-ketoglutaryl-ACP methyl ester + CO2 + CoA in the cytosol. Malonyl-CoA condensation catalyzed by FabH, no gene assigned.
- 3-ketoglutaryl-ACP methyl ester + H+ + NADPH -> 3-hydroxyglutaryl-ACP methyl ester + NADP+ in the cytosol. 3-ketoacyl-ACP-reductase (FabG), no gene assigned.
- 3-hydroxyglutaryl-ACP methyl ester -> Enoylglutaryl-ACP methyl ester + H2O in the cytosol. 3-hydroxyacyl-ACP-dehydratase (FabZ), no gene assigned.
- Enoylglutaryl-ACP methyl ester + H+ + NADPH -> Glutaryl-ACP methyl ester + NADP+ in the cytosol. Enoyl-ACP-reductase (FabI), no gene assigned.
- Glutaryl-ACP methyl ester + H+ + Malonyl-[acyl-carrier protein] -> 3-ketopimeloyl-ACP methyl ester + acyl carrier protein + CO2 in the cytosol. Glutaryl-ACP condensation catalyzed by FabB or FabF, no gene assigned.
- 3-ketopimeloyl-ACP methyl ester + H+ + NADPH -> 3-hydroxypimeloyl-ACP methyl ester + NADP+ in the cytosol. 3-ketoacyl-ACP-reductase (FabG), no gene assigned.
- 3-hydroxypimeloyl-ACP methyl ester -> Enoylpimeloyl-ACP methyl ester + H2O in the cytosol. 3-hydroxyacyl-ACP-dehydratase (FabZ), no gene assigned.
- Enoylpimeloyl-ACP methyl ester + H+ + NADPH -> NADP+ + Pimeloyl-ACP methyl ester in the cytosol. Enoyl-ACP-reductase (FabI), no gene assigned.
- H2O + Pimeloyl-ACP methyl ester -> H+ + methanol + Pimeloyl-ACP in the cytosol. Cleavage of ester from pimeloyl-ACP methyl ester (BioH) (EC 3.1.1.85), encoded by 1116033.3.3974_4.peg.

Genes: 1116033.3.876.peg, EC2872000_RS22905, WP_001298964.1, EC2872000_RS20800, WP_000013950.1, EC2872000_RS19300, EC2872000_RS19305, EC2872000_RS26540, WP_000815566.1, 1116033.3.877.peg, 1116033.3.1841.peg, 1116033.3.880.peg, 1116033.3.3974_4.peg